Starch and sucrose metabolism in Lactobacillus crispatus
Subsystem of Lactobacillus crispatus strain UMNLC1 (Tjmoutinho/Lactobacillus), a genome-scale metabolic model of Lactobacillus crispatus. It holds 11 reactions and 11 genes.
The model file names no subsystems; reactions are grouped by the subsystem or pathway that their identifiers have in BiGG, VMH, KEGG or MetaCyc, so a group may be only a fragment of its pathway.

1. alpha,alpha-Trehalose:orthophosphate beta-D-glucosyltransferase, EC 2.4.1.64
   Phosphate + TRHL <-> D-Glucose + beta-D-Glucose 1-phosphate  (cytosol)
   Genes: 47770__SBML_DOTCSBML_DOT__peg_._2019

2. Maltose:phosphate 1-beta-D-glucosyltransferase, EC 2.4.1.8
   Phosphate + Maltose <-> D-Glucose + beta-D-Glucose 1-phosphate  (cytosol)
   Genes: 47770__SBML_DOTCSBML_DOT__peg_._2019

3. alpha,alpha-Trehalose-6-phosphate phosphoglucohydrolase, EC 3.2.1.122, 3.2.1.93
   H2O + Trehalose 6-phosphate <-> D-Glucose + D-glucose-6-phosphate  (cytosol)
   Genes: 47770__SBML_DOTCSBML_DOT__peg_._1127

4. Maltodextrin glucosidase (maltotriose), EC 2.4.1.8, 3.2.1.20
   H2O + Amylotriose <-> D-Glucose + Maltose  (cytosol)
   Genes: 47770__SBML_DOTCSBML_DOT__peg_._2021

5. maltose glucohydrolase, EC 3.2.1.20
   H2O + Maltose -> 2 D-Glucose  (cytosol)
   Genes: 47770__SBML_DOTCSBML_DOT__peg_._2021 or 47770__SBML_DOTCSBML_DOT__peg_._389 or 47770__SBML_DOTCSBML_DOT__peg_._1258

6. beta-D-Glucose 1-phosphate 1,6-phosphomutase, EC 5.4.2.6
   beta-D-Glucose 1-phosphate <-> beta-D-Glucose 6-phosphate  (cytosol)
   Genes: 47770__SBML_DOTCSBML_DOT__peg_._2018 or 47770__SBML_DOTCSBML_DOT__peg_._2018

7. cellobiose glucohydrolase, EC 3.2.1.21
   H2O + CELB -> 2 beta-D-Glucose  (cytosol)
   Genes: 47770__SBML_DOTCSBML_DOT__peg_._1343 or 47770__SBML_DOTCSBML_DOT__peg_._634

8. Maltose-6'-phosphate 6-phosphoglucohydrolase, EC 3.2.1.122
   H2O + maltose-6-phosphate -> D-Glucose + D-glucose-6-phosphate  (cytosol)
   Genes: 47770__SBML_DOTCSBML_DOT__peg_._1715

9. cellobiose glucohydrolase, EC 3.2.1.21, 3.2.1.74
   H2O + CELB -> 2 D-Glucose  (cytosol)
   Genes: 47770__SBML_DOTCSBML_DOT__peg_._1343 or 47770__SBML_DOTCSBML_DOT__peg_._634

10. sucrose:phosphate alpha-D-glucosyltransferase, EC 2.4.1.7
   Phosphate + Sucrose <-> D-Fructose + Glucose-1-phosphate  (cytosol)
   Genes: 47770__SBML_DOTCSBML_DOT__peg_._498

11. 3-phospho-D-glyceroyl-phosphate:alpha-D-glucose-1-phosphate 6-phosphotransferase, EC 2.7.1.106
   H+ + Glucose-1-phosphate + 1,3-Bisphospho-D-glycerate <-> 3-Phosphoglycerate + alpha-D-glucose-1,6-biphosphate  (cytosol)
   Genes: 47770__SBML_DOTCSBML_DOT__peg_._2069

Genes: 47770__SBML_DOTCSBML_DOT__peg_._2021, 47770__SBML_DOTCSBML_DOT__peg_._389, 47770__SBML_DOTCSBML_DOT__peg_._1258, 47770__SBML_DOTCSBML_DOT__peg_._2019, 47770__SBML_DOTCSBML_DOT__peg_._1343, 47770__SBML_DOTCSBML_DOT__peg_._634, 47770__SBML_DOTCSBML_DOT__peg_._2069, 47770__SBML_DOTCSBML_DOT__peg_._2018, 47770__SBML_DOTCSBML_DOT__peg_._1127, 47770__SBML_DOTCSBML_DOT__peg_._1715, 47770__SBML_DOTCSBML_DOT__peg_._498